Nitrogen metabolism in Deinococcus peraridilitoris (strain DSM 19664 / LMG 22246 / CIP 109416 / KR-200)
Subsystem of Path2Models BMID000000142150, a genome-scale metabolic model of Deinococcus peraridilitoris (strain DSM 19664 / LMG 22246 / CIP 109416 / KR-200). It holds 7 reactions and 9 genes.
The model assigns no subsystems; reactions are grouped by the KEGG pathway of their KEGG reaction, so a group may be only a fragment of its pathway. Arrows are two-way because the pipeline did not curate directions.

- H(+) + L-glutamine zwitterion + ADP + phosphate <-> NH4(+) + ATP + L-glutamate in the intracellular. L-Glutamate:ammonia ligase (ADP-forming) (EC 6.3.1.2), encoded by Deipe_0301 or Deipe_0723. KEGG R00253.
- H(+) + 2-oxoglutarate + L-glutamine zwitterion + NADPH <-> NADP(+) + 2 L-glutamate in the intracellular. L-Glutamate:NADP+ oxidoreductase (transaminating) (EC 1.4.1.13), encoded by Deipe_0073 or Deipe_2276 or Deipe_0167 or Deipe_0168 or Deipe_3013. KEGG R00114.
- H(+) + NADH(2-) + 2-oxoglutarate + L-glutamine zwitterion <-> NAD(+) + 2 L-glutamate in the intracellular. L-glutamate:NAD+ oxidoreductase (transaminating) (EC 1.4.1.14), encoded by Deipe_0073 or Deipe_2276 or Deipe_0167 or Deipe_0168 or Deipe_3013. KEGG R00093.
- H2O + NAD(+) + L-glutamate <-> H(+) + NADH(2-) + NH4(+) + 2-oxoglutarate in the intracellular. L-glutamate:NAD+ oxidoreductase (deaminating) (EC 1.4.1.2, 1.4.1.3, 1.4.1.4), encoded by Deipe_0167 or Deipe_0168 or Deipe_0073 or Deipe_2276 or Deipe_3013. KEGG R00243.
- H2O + NADP(+) + L-glutamate <-> H(+) + NH4(+) + 2-oxoglutarate + NADPH in the intracellular. L-Glutamate:NADP+ oxidoreductase (deaminating) (EC 1.4.1.13, 1.4.1.2, 1.4.1.3, 1.4.1.4), encoded by Deipe_0167 or Deipe_0168 or Deipe_0073 or Deipe_2276 or Deipe_3013. KEGG R00248.
- H(+) + nitrite + H2O + flavin mononucleotide + acetaldehyde <-> FMNH2 + nitroethane + dioxygen in the intracellular. ethylnitronate:oxygen 2-oxidoreductase (nitrite-forming) (EC 1.13.12.16), encoded by Deipe_3185. KEGG R00025.
- H(+) + bicarbonate <-> CO(2) + H2O in the intracellular. carbonate hydro-lyase (carbon-dioxide-forming) (EC 1.6.5.4, 4.2.1.1), encoded by Deipe_2568. KEGG R00132, R10092.

Genes: Deipe_0073, Deipe_2276, Deipe_0167, Deipe_0168, Deipe_3013, Deipe_0301, Deipe_0723, Deipe_3185, Deipe_2568